One subsystem of AGORA 1.03 Clostridium sporogenes ATCC 15579, a genome-scale metabolic model of Clostridium sporogenes ATCC 15579: 10 reactions and 14 genes.

reaction | equation | compartment | EC | gene rule | PMID
acyl-CoA dehydrogenase (butanoyl-CoA) | crotonoyl-CoA(4-) + H+ + NADH => Butanoyl-CoA + NAD+ | cytosol | - | 6666666.58973.peg.291 or 6666666.58973.peg.2687 or 6666666.58973.peg.2084 or 6666666.58973.peg.377 | -
Conversion of crotonoyl-CoA to butyryl-CoA by Bcd-Etf complex | crotonoyl-CoA(4-) + Oxidized ferredoxin + 2 H+ + 2 NADH <=> Butanoyl-CoA + Reduced ferredoxin + 2 NAD+ | cytosol | - | - | -
Phosphate butyryltransferase (EC 2.3.1.19) | Butanoyl-CoA + phosphate <=> Butanoyl phosphate + CoA | cytosol | 2.3.1.19 | 6666666.58973.peg.460 or 6666666.58973.peg.124 | -
Butyrate kinase, reversible | ATP + butyrate <=> ADP + Butanoyl phosphate | cytosol | 2.7.2.7 | 6666666.58973.peg.125 or 6666666.58973.peg.123 | -
Ferredoxin:NAD oxidoreductase, generating a proton motive force | Reduced ferredoxin [cytosol] + NAD+ [cytosol] <=> Oxidized ferredoxin [cytosol] + H+ [extracellular space] + NADH [cytosol] | several | - | - | -
R R butanediol dehydrogenase | R R 2 3 Butanediol + NAD+ <=> (R)-Acetoin + H+ + NADH | cytosol | 1.1.1.4 | 6666666.58973.peg.2653 | -
acetoin dehydrogenase complex | (R)-Acetoin + CoA + NAD+ <=> acetaldehyde + Acetyl-CoA + H+ + NADH | cytosol | - | 6666666.58973.peg.3222 and 6666666.58973.peg.3223 and 6666666.58973.peg.3225 and 6666666.58973.peg.3226 | -
acetoacetyl-CoA reductase reversible | Acetoacetyl-CoA + H+ + NADPH => (S)-3-hydroxybutanoyl-CoA(4-) + NADP+ | cytosol | - | 6666666.58973.peg.375 | -
(S)-3-Hydroxybutanoyl-coa[c] 3-epimerase | (S)-3-hydroxybutanoyl-CoA(4-) <=> (R)-3-hydroxybutanoyl-CoA(4-) | cytosol | - | - | -
(S,S)-Butane-2,3-diol:NAD+ oxidoreductase | (S,S)-2,3-Butanediol + NAD+ <=> (S)-Acetoin + H+ + NADH | cytosol | - | 6666666.58973.peg.2653 | -

Genes: 6666666.58973.peg.291, 6666666.58973.peg.2687, 6666666.58973.peg.2084, 6666666.58973.peg.377, 6666666.58973.peg.3222, 6666666.58973.peg.3223, 6666666.58973.peg.3225, 6666666.58973.peg.3226, 6666666.58973.peg.2653, 6666666.58973.peg.125, 6666666.58973.peg.123, 6666666.58973.peg.460, 6666666.58973.peg.124, 6666666.58973.peg.375

Subsystem: Butanoate metabolism